Nucleotide interconversion in Enterococcus faecium VAN 327
Subsystem of AGORA2 Enterococcus faecium VAN 327, a genome-scale metabolic model of Enterococcus faecium VAN 327, version 2.01. It holds 60 reactions and 32 genes.

reaction | equation | compartment | EC | gene rule | PMID
ADK1: Adenylate Kinase | AMP + ATP <=> 2 ADP | cytosol | 2.7.4.3 | 1169279.3.103_17.peg | -
ADK3: Adentylate Kinase (GTP) | AMP + GTP <=> ADP + GDP | cytosol | 2.7.4.10, 2.7.4.4 | 1169279.3.103_17.peg | -
ADNCYC: Adenylate Cyclase | ATP => 3,5-cyclic AMP(1-) + Diphosphate | cytosol | 4.6.1.1 | WQ1_RS12995 or WQ1_RS12995 | -
ADPRDP: ADPribose Diphosphatase | ADPribose + H2O => AMP + 2 H+ + alpha-D-Ribose 5-phosphate | cytosol | 3.6.1.13 | WQ1_RS05830 | -
BPNT: 3, 5-Bisphosphate Nucleotidase | H2O + adenosine 3,5-bismonophosphate(4-) => AMP + phosphate | cytosol | 3.1.3.7, 3.1.3.97 | - | -
CYTDK1: ATPcytidine 5-Phosphotransferase | ATP + Cytidine => ADP + CMP + H+ | cytosol | 2.7.1.213, 2.7.1.48 | WQ1_RS04315 | -
CYTDK2: cytidine kinase (GTP) | Cytidine + GTP => CMP + GDP + H+ | cytosol | 2.7.1.213, 2.7.1.48 | WQ1_RS04315 | -
CYTK1: Cytidylate Kinase (CMP) | ATP + CMP <=> ADP + CDP | cytosol | 2.7.4.14, 2.7.4.25 | WQ1_RS08115 | -
ADK5: adenylate kinase (CTP) | AMP + CTP <=> ADP + CDP | cytosol | - | 1169279.3.103_17.peg | -
NDPK3: Nucleoside-Diphosphate Kinase (ATP:CDP) | ATP + CDP <=> ADP + CTP | cytosol | 2.7.4.6 | WQ1_RS06290 | -
RNTR3: ribonucleoside-triphosphate reductase (CTP) | CTP + Reduced thioredoxin => dCTP + H2O + Oxidized thioredoxin | cytosol | 1.17.4.2 | WQ1_RS16290 | -
ADK8: adenylate kinase (dCTP) | AMP + dCTP <=> ADP + dCDP | cytosol | - | 1169279.3.103_17.peg | -
CYTK2: Cytidylate Kinase (dCMP) | ATP + dCMP <=> ADP + dCDP | cytosol | 2.7.4.13, 2.7.4.14, 2.7.4.25 | WQ1_RS08115 | -
NDPK7: Nucleoside-Diphosphate Kinase (ATP:dCDP) | ATP + dCDP <=> ADP + dCTP | cytosol | 2.7.4.6 | WQ1_RS06290 | -
RNDR3: Ribonucleoside-Diphosphate Reductase (CDP) | CDP + Reduced thioredoxin => dCDP + H2O + Oxidized thioredoxin | cytosol | 1.17.4.1 | WQ1_RS13175 and WQ1_RS13180 and WQ1_RS06380 | -
DADNK: Deoxyadenosine Kinase | ATP + 2-deoxyadenosine => ADP + dAMP(2-) + H+ | cytosol | 2.7.1.145, 2.7.1.74, 2.7.1.76 | (WQ1_RS05455 or WQ1_RS06250 or WQ1_RS04590) and (WQ1_RS05455 or WQ1_RS06250 or WQ1_RS04590) | -
r0345: ATP:AMP Phosphotransferase Ec:2.7.4.11 | ATP + dAMP(2-) <=> ADP + dADP | cytosol | 2.7.4.11 | WQ1_RS03860 | -
ADK7: adenylate kinase (dATP) | AMP + dATP <=> ADP + dADP | cytosol | - | 1169279.3.103_17.peg | -
GK2: guanylate kinase (GMPdATP) | dATP + GMP <=> dADP + GDP | cytosol | 2.7.4.8 | WQ1_RS09665 or WQ1_RS12015 | -
NDPK8: Nucleoside-Diphosphate Kinase (ATP:dADP) | ATP + dADP <=> ADP + dATP | cytosol | 2.7.4.6 | WQ1_RS06290 | -
DURIK1: Deoxyuridine Kinase (ATP:Deoxyuridine) | ATP + Deoxyuridine => ADP + dUMP + H+ | cytosol | 2.7.1.145, 2.7.1.21 | WQ1_RS13720 | -
TMDS: Thymidylate Synthase | dUMP + 5,10-Methylenetetrahydrofolate => 7,8-Dihydrofolate + dTMP | cytosol | 2.1.1.45 | 1169279.3.1011_20.peg | -
DTMPK: DTMP Kinase | ATP + dTMP => ADP + dTDP | cytosol | 2.7.4.12, 2.7.4.13, 2.7.4.9 | WQ1_RS16330 | -
ADK10: adenylate kinase (dTTP) | AMP + dTTP <=> ADP + dTDP | cytosol | - | 1169279.3.103_17.peg | -
NDPK4: Nucleoside-Diphosphate Kinase (ATP:dTDP) | ATP + dTDP <=> ADP + dTTP | cytosol | 2.7.4.6 | WQ1_RS06290 | -
DURIPP: Deoxyuridine Phosphorylase | Deoxyuridine + phosphate <=> 2-Deoxy-D-ribose 1-phosphate + uracil | cytosol | 2.4.2.1, 2.4.2.2, 2.4.2.3, 2.4.2.4 | (WQ1_RS03710 or WQ1_RS03705) or WQ1_RS03665 | -
GNNUC: Guanosine ribohydrolase | Guanosine + H2O => Guanine + D-ribose | cytosol | 3.2.2.1 | WQ1_RS07740 | -
INSH: Inosine hydrolase | H2O + Inosine => Hypoxanthine + D-ribose | cytosol | 3.2.2.8 | WQ1_RS07740 | -
NDPK1: Nucleoside-Diphosphate Kinase (ATP:GDP) | ATP + GDP <=> ADP + GTP | cytosol | 2.7.4.6 | WQ1_RS06290 | -
NDPK2: Nucleoside-Diphosphate Kinase (ATP:UDP) | ATP + UDP <=> ADP + UTP | cytosol | 2.7.4.6 | 1169279.3.614_16.peg | -
CTPS1: CTP Synthase (NH3) | ATP + Ammonium + UTP => ADP + CTP + 2 H+ + phosphate | cytosol | 6.3.4.2 | WQ1_RS16440 | -
CYTDK4: UTPcytidine 5-phosphotransferase | Cytidine + UTP => CMP + H+ + UDP | cytosol | 2.7.1.48 | WQ1_RS04315 | -
RNTR4: ribonucleoside-triphosphate reductase (UTP) | Reduced thioredoxin + UTP => dUTP + H2O + Oxidized thioredoxin | cytosol | 1.17.4.2 | WQ1_RS16290 | -
ADK11: adenylate kinase (dUTP) | AMP + dUTP <=> ADP + dUDP | cytosol | - | 1169279.3.103_17.peg | -
NDPK6: Nucleoside-Diphosphate Kinase (ATP:dUDP) | ATP + dUDP <=> ADP + dUTP | cytosol | 2.7.4.6 | WQ1_RS06290 | -
UTPATPT: Uridine triphosphate:AMP phosphotransferase | AMP + UTP <=> ADP + UDP | cytosol | 2.7.4.10 | 1169279.3.103_17.peg | -
PUNP1: Purine-Nucleoside Phosphorylase (Adenosine) | Adenosine + phosphate <=> Adenine + alpha-D-Ribose 1-phosphate | cytosol | 2.4.2.1 | WQ1_RS03710 or WQ1_RS03705 | -
ADD: adenine deaminase | Adenine + H2O + H+ => Hypoxanthine + Ammonium | cytosol | 3.5.4.2 | WQ1_RS12800 | -
PUNP7: Purine-Nucleoside Phosphorylase (Xanthosine) | phosphate + xanthosine <=> alpha-D-Ribose 1-phosphate + Xanthine | cytosol | 2.4.2.-, 2.4.2.1 | WQ1_RS03710 or WQ1_RS03705 | -
RNDR1: Ribonucleoside-Diphosphate Reductase (ADP) | ADP + Reduced thioredoxin => dADP + H2O + Oxidized thioredoxin | cytosol | 1.17.4.1 | WQ1_RS13180 and WQ1_RS06380 and WQ1_RS13175 | -
RNDR2: Ribonucleoside-Diphosphate Reductase (GDP) | GDP + Reduced thioredoxin => dGDP + H2O + Oxidized thioredoxin | cytosol | 1.17.4.1 | WQ1_RS06380 and WQ1_RS13180 and WQ1_RS13175 | -
ADK9: adenylate kinase (dGTP) | AMP + dGTP <=> ADP + dGDP | cytosol | - | 1169279.3.103_17.peg | -
DGK1: Deoxyguanylate Kinase (dGMP:ATP) | ATP + dGMP <=> ADP + dGDP | cytosol | 2.7.4.12, 2.7.4.13, 2.7.4.8 | WQ1_RS12015 or WQ1_RS09665 | -
NDPK5: Nucleoside-Diphosphate Kinase (ATP:dGDP) | ATP + dGDP <=> ADP + dGTP | cytosol | 2.7.4.6 | WQ1_RS06290 | -
NTPTP1: Nucleoside triphosphate tripolyhydrolase | dGTP + H2O => Deoxyguanosine + triphosphate(5-) | cytosol | 3.1.5.1 | WQ1_RS06885 | -
r0456: ATP:Deoxyguanosine 5-Phosphotransferase | ATP + Deoxyguanosine => ADP + dGMP + H+ | cytosol | 2.7.1.113 | (WQ1_RS05455 or WQ1_RS06250 or WQ1_RS04590) and (WQ1_RS05455 or WQ1_RS04590 or WQ1_RS06250) | -
ADK2: adenylate kinase (Inorganic triphosphate) | AMP + triphosphate(5-) <=> ADP + Diphosphate | cytosol | 2.7.4.3 | WQ1_RS03860 | -
RNDR4: Ribonucleoside-Diphosphate Reductase (UDP) | Reduced thioredoxin + UDP => dUDP + H2O + Oxidized thioredoxin | cytosol | 1.17.4.1 | WQ1_RS13175 and WQ1_RS06380 and WQ1_RS13180 | -
RNTR1: ribonucleoside-triphosphate reductase (ATP) | ATP + Reduced thioredoxin => dATP + H2O + Oxidized thioredoxin | cytosol | 1.17.4.2 | WQ1_RS16290 | -
RNTR2: ribonucleoside-triphosphate reductase (GTP) | GTP + Reduced thioredoxin => dGTP + H2O + Oxidized thioredoxin | cytosol | 1.17.4.2 | WQ1_RS16290 | -
TMDK1: Thymidine Kinase (ATP:Thymidine) | ATP + Thymidine => ADP + dTMP + H+ | cytosol | 2.7.1.145, 2.7.1.21 | WQ1_RS13720 | -
URIDK1: uridylate kinase (UMP) | ATP + UMP => ADP + UDP | cytosol | 2.7.4.22 | 1169279.3.1623_15.peg | -
XTSNH: Xanthosine hydrolase | H2O + xanthosine => D-ribose + Xanthine | cytosol | 3.2.2.8 | WQ1_RS07740 | -
ADSS: Adenylosuccinate Synthase | L-aspartate + GTP + IMP => N6-(1,2-Dicarboxyethyl)-AMP + GDP + 2 H+ + phosphate | cytosol | 6.3.4.4 | 1169279.3.30.peg | -
CYTDK3: ITPcytidine 5-phosphotransferase | Cytidine + ITP(3-) => CMP + H+ + IDP(3-) | cytosol | 2.7.4.14 | WQ1_RS08115 | -
NDPK9: Nucleoside-Diphosphate Kinase (ATP:IDP) | ATP + IDP(3-) <=> ADP + ITP(3-) | cytosol | 2.7.4.6 | WQ1_RS06290 | -
GK1: Guanylate Kinase (GMP:ATP) | ATP + GMP <=> ADP + GDP | cytosol | 2.7.4.8 | WQ1_RS09665 or WQ1_RS12015 | -
GMPR: GMP Reductase | GMP + 2 H+ + NADPH => IMP + NADP+ + Ammonium | cytosol | 1.7.1.7 | 1169279.3.1107.peg | -
IMPD: IMP Dehydrogenase | H2O + IMP + NAD+ => H+ + NADH + Xanthosine 5-phosphate | cytosol | 1.1.1.205 | 1169279.3.58_19.peg | -
GMPS2: GMP Synthase | ATP + L-glutamine + H2O + Xanthosine 5-phosphate => AMP + L-glutamate + GMP + 2 H+ + Diphosphate | cytosol | 6.3.5.2 | 1169279.3.4_17.peg | -